One subsystem of SRR9274882.asm1 (Gibbons-Lab/2021_microbiome_course_data), a genome-scale metabolic model of an organism or community that the file does not name: 4 reactions and 2 genes.
The model file names no subsystems; reactions are grouped by the subsystem or pathway that their identifiers have in BiGG, VMH, KEGG or MetaCyc, so a group may be only a fragment of its pathway.

1. Dehydroglycine Hydratase
   Dehydroglycine + H2O + H+ → Glyoxylate + Ammonium  (cytosol)
   Genes: none (spontaneous)

2. Glycolate dehydrogenase (NAD), EC 1.1.1.26, 1.1.1.29, 1.1.1.79
   Glyoxylate + H+ + NADH → Glycolate + NAD+  (cytosol)
   Genes: k141_44_10
   Rhea 18229, 18230; KEGG R00717; MetaNetX MNXR100331

3. Glycolate dehydrogenase (NADP), EC 1.1.1.79
   Glyoxylate + H+ + NADPH → Glycolate + NADP+  (cytosol)
   Genes: k141_44_10
   Rhea 10992, 10993; KEGG R00465; MetaNetX MNXR100332

4. Glycerate kinase, EC 2.7.1.31
   ATP + (R)-Glycerate → 3-Phospho-D-glycerate + ADP + H+  (cytosol)
   Genes: k141_97_41
   Rhea 23516, 23517; KEGG R01514; MetaNetX MNXR100328

Subsystem: Glyoxylate Metabolism